# Nucleotide metabolism - Mycobacterium tuberculosis CAS/NITR204
KEGG pathway mtuc01232
Organism: Mycobacterium tuberculosis CAS/NITR204 (Prokaryotes > Bacteria > Actinomycetota > Mycobacterium)
The steps and any description are KEGG's general ones. This genome's genes are matched to them by orthology.
Class: Pathway map

## Deoxyribonucleotide biosynthesis, ADP/GDP/CDP/UDP => dATP/dGTP/dCTP/dUTP (module M00053, complete in this genome)
(1) ADP => dADP. dADP + Thioredoxin disulfide + H2O <=> Thioredoxin + ADP (R02017, EC 1.17.4.1). Catalysed by ribonucleoside-diphosphate reductase alpha chain: J113_04090, J113_21255; ribonucleoside-diphosphate reductase beta chain: J113_01620, nrdF1 (J113_13650), nrdF2 (J113_21240).
(2) dADP <=> dATP. ATP + dADP <=> ADP + dATP (R01137, EC 2.7.4.6). Catalysed by nucleoside-diphosphate kinase: ndk (J113_16995).
(3) New starting compound: GDP => dGDP. dGDP + Thioredoxin disulfide + H2O <=> GDP + Thioredoxin (R02019, EC 1.17.4.1). Catalysed by ribonucleoside-diphosphate reductase alpha chain: J113_04090, J113_21255; ribonucleoside-diphosphate reductase beta chain: J113_01620, nrdF1, nrdF2.
(4) dGDP <=> dGTP. ATP + dGDP <=> ADP + dGTP (R01857, EC 2.7.4.6). Catalysed by nucleoside-diphosphate kinase: ndk.
(5) New starting compound: CDP => dCDP. dCDP + Thioredoxin disulfide + H2O <=> Thioredoxin + CDP (R02024, EC 1.17.4.1). Catalysed by ribonucleoside-diphosphate reductase alpha chain: J113_04090, J113_21255; ribonucleoside-diphosphate reductase beta chain: J113_01620, nrdF1, nrdF2.
(6) dCDP <=> dCTP. ATP + dCDP <=> ADP + dCTP (R02326, EC 2.7.4.6). Catalysed by nucleoside-diphosphate kinase: ndk.
(7) New starting compound: UDP <=> dUDP. dUDP + Thioredoxin disulfide + H2O <=> Thioredoxin + UDP (R02018, EC 1.17.4.1). Catalysed by ribonucleoside-diphosphate reductase alpha chain: J113_04090, J113_21255; ribonucleoside-diphosphate reductase beta chain: J113_01620, nrdF1, nrdF2.
(8) dUDP <=> dUTP. ATP + dUDP <=> ADP + dUTP (R02331, EC 2.7.4.6). Catalysed by nucleoside-diphosphate kinase: ndk.

## Pyrimidine deoxyribonucleotide biosynthesis, UDP => dTTP (module M00938, complete in this genome)
(1) UDP <=> dUDP. Reaction R02018 (J113_04090, J113_21255, J113_01620, nrdF1, nrdF2), as in step 7 of module M00053.
(2) dUDP <=> dUTP. Reaction R02331 (ndk), as in step 8 of module M00053.
(3) dUTP => dUMP. dUTP + H2O <=> dUMP + Diphosphate (R02100, EC 3.6.1.23). Catalysed by dUTP diphosphatase: dut (J113_18755).
(4) dUMP => dTMP. dUMP + 5,10-Methylenetetrahydrofolate <=> Dihydrofolate + dTMP (R02101, EC 2.1.1.45). Catalysed by thymidylate synthase: thyA (J113_19170). Alternatively: 5,10-Methylenetetrahydrofolate + dUMP + NADPH + H+ <=> Tetrahydrofolate + dTMP + NADP+ (R06613, EC 2.1.1.148). Catalysed by thymidylate synthase (FAD): thyX (J113_19120).
(5) dTMP => dTDP. ATP + dTMP <=> ADP + dTDP (R02094, EC 2.7.4.9). Catalysed by dTMP kinase: J113_22655.
(6) dTDP <=> dTTP. ATP + dTDP <=> ADP + dTTP (R02093, EC 2.7.4.6). Catalysed by nucleoside-diphosphate kinase: ndk.

## Pyrimidine ribonucleotide biosynthesis, UMP => UDP/UTP,CDP/CTP (module M00052, complete in this genome)
(1) UMP <=> UDP. ATP + UMP <=> ADP + UDP (R00158, EC 2.7.4.22). Catalysed by uridylate kinase: pyrH (J113_19985).
(2) UDP <=> UTP. ATP + UDP <=> ADP + UTP (R00156, EC 2.7.4.6). Catalysed by nucleoside-diphosphate kinase: ndk.
(3) UTP => CTP. ATP + UTP + Ammonia <=> ADP + Orthophosphate + CTP (R00571, EC 6.3.4.2). Catalysed by CTP synthase: pyrG (J113_11820). Alternatively: ATP + UTP + L-Glutamine + H2O <=> ADP + Orthophosphate + CTP + L-Glutamate (R00573, EC 6.3.4.2). Catalysed by CTP synthase: pyrG.
(4) CTP <=> CDP. ATP + CDP <=> ADP + CTP (R00570, EC 2.7.4.6). Catalysed by nucleoside-diphosphate kinase: ndk.

## Adenine ribonucleotide biosynthesis, IMP => ADP,ATP (module M00049, complete in this genome)
(1) IMP => N6-(1,2-Dicarboxyethyl)-AMP. GTP + IMP + L-Aspartate <=> GDP + Orthophosphate + N6-(1,2-Dicarboxyethyl)-AMP (R01135, EC 6.3.4.4). Catalysed by adenylosuccinate synthase: J113_02565.
(2) N6-(1,2-Dicarboxyethyl)-AMP => AMP. N6-(1,2-Dicarboxyethyl)-AMP <=> Fumarate + AMP (R01083, EC 4.3.2.2). Catalysed by adenylosuccinate lyase: J113_05475.
(3) AMP <=> ADP. ATP + AMP <=> 2 ADP (R00127, EC 2.7.4.3). Catalysed by adenylate kinase: adk (J113_05155).
(4) ADP <=> ATP. ATP + NDP <=> ADP + Nucleoside triphosphate (R00331, EC 2.7.4.6). Catalysed by nucleoside-diphosphate kinase: ndk.

## Guanine ribonucleotide biosynthesis, IMP => GDP,GTP (module M00050, partly present)
(1) IMP => Xanthosine 5'-phosphate. Reaction R01130. No gene is listed for this step.
(2) Xanthosine 5'-phosphate => GMP. Reaction R01230 or R01231. No gene is listed for this step.
(3) GMP <=> GDP. ATP + GMP <=> ADP + GDP (R00332, EC 2.7.4.8). Catalysed by guanylate kinase: gmk (J113_09665).
(4) GDP <=> GTP. ATP + GDP <=> ADP + GTP (R00330, EC 2.7.4.6). Catalysed by nucleoside-diphosphate kinase: ndk.

## Further reactions
- Adenosine => Inosine. Adenosine + H2O <=> Inosine + Ammonia (R01560, EC 3.5.4.4). Catalysed by adenosine deaminase: J113_23150; purine-nucleoside/S-methyl-5'-thioadenosine phosphorylase / adenosine deaminase: J113_14890.
- Inosine <=> Hypoxanthine. Inosine + Orthophosphate <=> Hypoxanthine + alpha-D-Ribose 1-phosphate (R01863, EC 2.4.2.1). Catalysed by purine-nucleoside/S-methyl-5'-thioadenosine phosphorylase / adenosine deaminase: J113_14890.
- Guanosine <=> Guanine. Guanosine + Orthophosphate <=> Guanine + alpha-D-Ribose 1-phosphate (R02147, EC 2.4.2.1). Catalysed by purine-nucleoside/S-methyl-5'-thioadenosine phosphorylase / adenosine deaminase: J113_14890.
- Hypoxanthine => IMP. IMP + Diphosphate <=> Hypoxanthine + 5-Phospho-alpha-D-ribose 1-diphosphate (R01132, EC 2.4.2.8). Catalysed by hypoxanthine phosphoribosyltransferase: J113_25340.
- GMP => IMP. IMP + Ammonia + NADP+ <=> GMP + NADPH + H+ (R01134, EC 1.7.1.7). Catalysed by GMP reductase: J113_12780.
- Guanine => GMP. GMP + Diphosphate <=> Guanine + 5-Phospho-alpha-D-ribose 1-diphosphate (R01229, EC 2.4.2.8). Catalysed by hypoxanthine phosphoribosyltransferase: J113_25340.
- dGMP <=> dGDP. ATP + dGMP <=> ADP + dGDP (R02090, EC 2.7.4.8). Catalysed by guanylate kinase: gmk.
- Uracil => UMP. UMP + Diphosphate <=> Uracil + 5-Phospho-alpha-D-ribose 1-diphosphate (R00966, EC 2.4.2.9). Catalysed by uracil phosphoribosyltransferase: upp (J113_23115); pyrimidine operon attenuation protein / uracil phosphoribosyltransferase: J113_09575.
- dUMP => dUDP. ATP + dUMP <=> ADP + dUDP (R02098, EC 2.7.4.9). Catalysed by dTMP kinase: J113_22655.
- dCTP => dUTP. dCTP + H2O <=> dUTP + Ammonia (R02325, EC 3.5.4.13). Catalysed by dCTP deaminase: dcd (J113_02335).
- Thymidine <=> Thymine. Thymidine + Orthophosphate <=> Thymine + 2-Deoxy-D-ribose 1-phosphate (R01570, EC 2.4.2.4). Catalysed by thymidine phosphorylase: deoA (J113_23155).
- dTTP => dTMP. dTTP + H2O <=> dTMP + Diphosphate (R11323, EC 3.6.1.9, 3.6.1.-). Catalysed by nucleoside triphosphate diphosphatase: J113_07190; nucleoside triphosphate pyrophosphatase: J113_22910.
- Adenosine <=> AMP. ATP + Adenosine <=> ADP + AMP (R00185, EC 2.7.1.20). Catalysed by adenosine kinase: J113_15275.
- Adenosine <=> Adenine. Adenosine + Orthophosphate <=> Adenine + alpha-D-Ribose 1-phosphate (R01561, EC 2.4.2.1). Catalysed by purine-nucleoside/S-methyl-5'-thioadenosine phosphorylase / adenosine deaminase: J113_14890.
- Xanthine => Xanthosine 5'-phosphate. Xanthosine 5'-phosphate + Diphosphate <=> Xanthine + 5-Phospho-alpha-D-ribose 1-diphosphate (R02142, EC 2.4.2.8). Catalysed by hypoxanthine phosphoribosyltransferase: J113_25340.
- ATP => AMP. ATP + H2O <=> AMP + Diphosphate (R00087, EC 3.6.1.9). Catalysed by nucleoside triphosphate diphosphatase: J113_07190.
- GTP => GMP. GTP + H2O <=> GMP + Diphosphate (R00426, EC 3.6.1.9). Catalysed by nucleoside triphosphate diphosphatase: J113_07190.
- UTP => UMP. UTP + H2O <=> UMP + Diphosphate (R00662, EC 3.6.1.9, 3.6.1.-). Catalysed by nucleoside triphosphate diphosphatase: J113_07190; nucleoside triphosphate pyrophosphatase: J113_22910.
- CTP => CMP. CTP + H2O <=> CMP + Diphosphate (R00515, EC 3.6.1.9, 3.6.1.-). Catalysed by nucleoside triphosphate diphosphatase: J113_07190; nucleoside triphosphate pyrophosphatase: J113_22910.
- XTP => Xanthosine 5'-phosphate. XTP + H2O <=> Xanthosine 5'-phosphate + Diphosphate (R02720, EC 3.6.1.66). Catalysed by XTP/dITP diphosphohydrolase: J113_09330.
- dIDP <=> dITP. ATP + dIDP <=> ADP + dITP (R03530, EC 2.7.4.6). Catalysed by nucleoside-diphosphate kinase: ndk.
- dITP => 2'-Deoxyinosine 5'-phosphate. dITP + H2O <=> 2'-Deoxyinosine 5'-phosphate + Diphosphate (R03531, EC 3.6.1.66). Catalysed by XTP/dITP diphosphohydrolase: J113_09330.
- IDP <=> ITP. ATP + IDP <=> ADP + ITP (R00722, EC 2.7.4.6). Catalysed by nucleoside-diphosphate kinase: ndk.
- dAMP <=> dADP. ATP + dAMP <=> ADP + dADP (R01547, EC 2.7.4.3). Catalysed by adenylate kinase: adk.
- Deoxyadenosine => Deoxyinosine. Deoxyadenosine + H2O <=> Deoxyinosine + Ammonia (R02556, EC 3.5.4.4). Catalysed by adenosine deaminase: J113_23150.

## Modules complete in this genome
- Adenine ribonucleotide biosynthesis, IMP => ADP,ATP (M00049)
- Pyrimidine ribonucleotide biosynthesis, UMP => UDP/UTP,CDP/CTP (M00052)
- Deoxyribonucleotide biosynthesis, ADP/GDP/CDP/UDP => dATP/dGTP/dCTP/dUTP (M00053)
- Pyrimidine deoxyribonucleotide biosynthesis, UDP => dTTP (M00938)
